EMBL GEMs Muribaculum intestinale YL27: Citric Acid Cycle
Organism: Muribaculum intestinale YL27
3 reactions and 3 genes.
The model file names no subsystems; reactions are grouped by the subsystem or pathway that their identifiers have in BiGG, VMH, KEGG or MetaCyc, so a group may be only a fragment of its pathway.

1. Fumarase (FUM), EC 4.2.1.2
   Fumarate + H2O ⇌ L-Malate  (cytosol)
   Genes: A4V02_RS10490

2. Malate dehydrogenase (MDH), EC 1.1.1.37
   L-Malate + NAD+ ⇌ H+ + NADH + Oxaloacetate  (cytosol)
   Genes: A4V02_RS09765

3. 2 oxoglutarate decarboxylase (OXGDC), EC 4.1.1.71
   2-Oxoglutarate + H+ → CO2 + Succinic semialdehyde  (cytosol)
   Genes: WP_084273967.1